One subsystem of blankName (QuantitativeBiology/ai-hackathon-humangem), a genome-scale metabolic model of Homo sapiens: 256 reactions and 94 genes (part 2 of 2).

125. MAR01756, EC 6.2.1.7
   3,7,24THCA + ATP + CoA → 3,7,24THCA-CoA + AMP + PPi  (cytosol)
   Genes: SLC27A5 or SLC27A2
   Evidence: PMID 10479480, 10749848, 11980911

126. MAR01760, EC 5.1.99.4
   25(R)TetraHCA-CoA → (24R,25R)3alpha,7alpha,12alpha,24-tetrahydroxy-5beta-cholestanoyl-CoA  (peroxisome)
   Genes: AMACR
   Evidence: PMID 7649182, 11060344, 10655068

127. MAR01761, EC 5.1.99.4
   3,7,24THCA-CoA → (24R,25R)3alpha,7alpha,24-trihydroxy-5beta-cholestanoyl-CoA  (peroxisome)
   Genes: AMACR
   Evidence: PMID 7649182, 11060344, 10655068

128. cholesterol,NADPH:oxygen oxidoreductase (5alpha,6alpha-epoxidizing), EC 1.14.13.15
   cholesterol + H+ + NADPH + O2 → 27-hydroxycholesterol + H2O + NADP+  (mitochondria)
   Genes: CYP27A1
   Evidence: PMID 1708392

129. cholest-5-ene-3beta,26-diol,[NADPH---hemoprotein reductase]:oxygen oxidoreductase (7alpha-hydroxylating), EC 1.14.13.100
   27-hydroxycholesterol + H+ + NADPH + O2 → cholest-5-ene-3beta,7alpha,27-triol + H2O + NADP+  (cytosol)
   Genes: CYP7B1
   Evidence: PMID 10588945

130. MAR01766, EC 1.1.1.181
   cholest-5-ene-3beta,7alpha,27-triol + NAD+ → 4-cholesten-7alpha,27-diol-3-one + H+ + NADH  (cytosol)
   Genes: HSD3B7
   Evidence: PMID 12679481, 11067870

131. MAR01767, EC 1.14.13.95
   4-cholesten-7alpha,27-diol-3-one + H+ + NADPH + O2 → 4-cholesten-7alpha,12alpha,27-triol-3-one + H2O + NADP+  (cytosol)
   Genes: CYP8B1
   Evidence: PMID 10051404

132. MAR01768, EC 1.3.1.3
   4-cholesten-7alpha,12alpha,27-triol-3-one + H+ + NADPH → 5beta-cholestan-7alpha,12alpha,27-triol-3-one + NADP+  (cytosol)
   Genes: AKR1D1
   Evidence: PMID 7508385

133. MAR01770, EC 1.1.1.50
   5beta-cholestan-7alpha,12alpha,27-triol-3-one + H+ + NADPH → 5beta-cholestane-3alpha,7alpha,12alpha,26-tetrol + NADP+  (cytosol)
   Genes: AKR1C4
   Evidence: PMID 11158055

134. MAR01769, EC 1.3.1.3
   4-cholesten-7alpha,27-diol-3-one + H+ + NADPH → 5beta-cholestan-7alpha,27-diol-3-one + NADP+  (cytosol)
   Genes: AKR1D1
   Evidence: PMID 7508385

135. MAR01771, EC 1.1.1.50
   5beta-cholestan-7alpha,27-diol-3-one + H+ + NADPH → 5beta-cholestane-3alpha,7alpha,26-triol + NADP+  (cytosol)
   Genes: AKR1C4
   Evidence: PMID 11158055

136. MAR01684, EC 1.1.1.1
   3alpha,7alpha-dihydroxy-5beta-cholestan-26-al + H+ + NADH ⇌ 5beta-cholestane-3alpha,7alpha,26-triol + NAD+  (cytosol)
   Genes: ADHFE1 or ADH6 or ADH1A or ADH7 or ADH1B or ADH5 or ADH4 or ADH1C
   Evidence: PMID 5487878, 6338006, 6379302

137. MAR03216, EC 2.1.1.13
   cholest-5-ene-3beta,7alpha,27-triol + H+ + 2 NADPH + 2 O2 → 3 H2O + 2 NADP+ + 3beta,7alpha-dihydroxy-5-cholestenoate  (cytosol)
   Evidence: PMID 9660774

138. MAR02938
   NADP+ + 3beta,7alpha-dihydroxy-5-cholestenoate ⇌ H+ + NADPH + 7alpha-hydroxy-3-oxo-4-cholestenoic acid  (cytosol)
   Evidence: PMID 9660774

139. MAR01776, EC 1.14.99.38
   cholesterol + H+ + NADPH + O2 → 25-hydroxycholesterol + H2O + NADP+  (endoplasmic reticulum)
   Genes: CH25H
   Evidence: PMID 9852097

140. cholest-5-ene-3beta,25-diol,[NADPH---hemoprotein reductase]:oxygen oxidoreductase (7alpha-hydroxylating), EC 1.14.13.100
   25-hydroxycholesterol + H+ + NADPH + O2 → cholest-5-ene-3beta,7alpha,25-triol + H2O + NADP+  (endoplasmic reticulum)
   Genes: CYP7B1
   Evidence: PMID 10588945

141. cholest-5-ene-3beta,7alpha,25-triol:NAD+ 3-oxidoreductase
   7alpha,25-dihydroxy-4-cholesten-3-one + H+ + NADH ⇌ cholest-5-ene-3beta,7alpha,25-triol + NAD+  (endoplasmic reticulum)
   Genes: HSD3B7

142. MAR01781, EC 1.14.99.38
   cholesterol + H+ + NADPH + O2 → 20-hydroxycholesterol + H2O + NADP+  (endoplasmic reticulum)
   Genes: CH25H
   Evidence: PMID 9852097

143. MAR01783, EC 1.1.1.145, 5.3.3.1
   20-hydroxycholesterol + NAD+ → 7alpha-hydroxycholest-4-en-3-one + H+ + NADH  (endoplasmic reticulum)
   Genes: HSD3B1 or HSD3B2
   Evidence: PMID 11067870, 11454857, 10599696, 1401999

144. cholesterol 26-hydroxylase, EC 1.14.99.38
   cholesterol + H+ + NADPH + O2 → 26-hydroxycholesterol + H2O + NADP+  (mitochondria)
   Genes: CH25H
   Evidence: PMID 9852097

145. MAR01790, EC 1.14.13.15
   26-hydroxycholesterol + NADP+ ⇌ 3beta-hydroxy-5-cholestenal + H+ + NADPH  (mitochondria)
   Genes: CYP27A1
   Evidence: PMID 9660774

146. MAR01792, EC 1.14.13.15
   3beta-hydroxy-5-cholestenal + H2O + NADP+ ⇌ 3beta-hydroxy-5-cholestene-27-oate + 2 H+ + NADPH  (mitochondria)
   Genes: CYP27A1
   Evidence: PMID 9660774

147. MAR01794, EC 1.14.13.15
   3beta-hydroxy-5-cholestene-27-oate + H+ + NADPH + O2 → 3beta,7alpha-dihydroxy-5-cholestenoate + H2O + NADP+  (mitochondria)
   Genes: CYP27A1
   Evidence: PMID 9660774

148. MAR01796, EC 1.14.13.15
   3beta,7alpha-dihydroxy-5-cholestenoate + NADP+ → 7alpha-hydroxy-3-oxo-4-cholestenoic acid + H+ + NADPH  (mitochondria)
   Genes: CYP27A1
   Evidence: PMID 9660774

149. cholest-5-ene-3beta,26-diol,[NADPH---hemoprotein reductase]:oxygen oxidoreductase (7alpha-hydroxylating), EC 1.14.13.-
   26-hydroxycholesterol + H+ + NADPH + O2 → cholest-5-ene-3beta,7alpha,27-triol + H2O + NADP+  (mitochondria)
   Genes: CYP2E1 or CYP27A1
   Evidence: PMID 11181760, 11067870, 11454857

150. cholest-5-ene-3beta,26-diol,[NADPH---hemoprotein reductase]:oxygen oxidoreductase (7alpha-hydroxylating), EC 1.14.13.15
   cholest-5-ene-3beta,7alpha,27-triol + H+ + 2 NADPH + 2 O2 → 3beta,7alpha-dihydroxy-5-cholestenoate + 3 H2O + 2 NADP+  (mitochondria)
   Genes: CYP27A1
   Evidence: PMID 9660774

151. MAR03259, EC 3.5.1.14
   26-hydroxycholesterol + NAD+ ⇌ H+ + NADH + 7alpha-hydroxycholest-4-en-3-one  (mitochondria)

152. Steroid Delta-Isomerase, EC 5.3.3.1
   NAD+ + 20-hydroxycholesterol ⇌ H+ + NADH + 7alpha-hydroxycholest-4-en-3-one  (mitochondria)
   Genes: HSD3B1 or HSD3B2
   Evidence: PMID 10599696, 11067870, 11454857, 1401999

153. 3Alpha-Hydroxysteroid 3-Dehydrogenase (Si-Specific), EC 1.1.1.50
   5beta-cholestane-3alpha,7alpha-diol + 2 NADP+ ⇌ 2 H+ + 2 NADPH + 7alpha-hydroxycholest-4-en-3-one  (mitochondria)
   Evidence: PMID 11454857

154. cholesterol 26-hydroxylase, EC 1.14.99.38
   cholesterol + H+ + NADPH + O2 → 26-hydroxycholesterol + H2O + NADP+  (endoplasmic reticulum)
   Genes: CH25H
   Evidence: PMID 9852097

155. MAR01787
   26-hydroxycholesterol + NAD+ → 7alpha-hydroxycholest-4-en-3-one + H+ + NADH  (endoplasmic reticulum)

156. Oxysterol 7Alpha-Hydroxylase
   26-hydroxycholesterol + H+ + NADPH + O2 → H2O + NADP+ + cholest-5-ene-3beta,7alpha,27-triol  (endoplasmic reticulum)
   Genes: CYP7B1

157. cholesterol 26-hydroxylase, EC 1.14.99.38
   cholesterol + H+ + NADPH + O2 → 26-hydroxycholesterol + H2O + NADP+  (cytosol)
   Genes: CH25H
   Evidence: PMID 9852097

158. cholest-5-ene-3beta,26-diol,[NADPH---hemoprotein reductase]:oxygen oxidoreductase (7alpha-hydroxylating), EC 1.14.13.-
   26-hydroxycholesterol + H+ + NADPH + O2 → cholest-5-ene-3beta,7alpha,27-triol + H2O + NADP+  (cytosol)
   Genes: CYP2E1 or CYP27A1
   Evidence: PMID 11181760, 11067870, 11454857

159. MAR02936, EC 5.3.3.1
   26-hydroxycholesterol + NADP+ ⇌ H+ + NADPH + 3beta-hydroxy-5-cholestenal  (cytosol)
   Evidence: PMID 9660774

160. MAR02939, EC 1.14.13.67
   H2O + NADP+ + 3beta-hydroxy-5-cholestenal ⇌ 2 H+ + NADPH + 3beta-hydroxy-5-cholestene-27-oate  (cytosol)
   Evidence: PMID 9660774

161. MAR02937
   H+ + NADPH + O2 + 3beta-hydroxy-5-cholestene-27-oate → H2O + NADP+ + 3beta,7alpha-dihydroxy-5-cholestenoate  (cytosol)
   Evidence: PMID 9660774

162. MAR01810, EC 1.14.13.67
   5beta-cholestan-3alpha,7alpha,12alpha-triol + H+ + NADPH + O2 → 5beta-cholestane-3alpha,7alpha,12alpha,25-tetrol + H2O + NADP+  (endoplasmic reticulum)
   Genes: CYP3A4
   Evidence: PMID 11454857, 9931427, 10706592

163. MAR01811, EC 1.14.13.15
   5beta-cholestane-3alpha,7alpha,12alpha,25-tetrol + H+ + NADPH + O2 → 5beta-cholestane-3alpha,7alpha,12alpha,24s,25-pentol + H2O + NADP+  (endoplasmic reticulum)
   Genes: CYP27A1
   Evidence: PMID 11454857

164. MAR01813, EC 1.1.1.-
   3alpha,7alpha,12alpha,25-tetrahydroxy-5beta-cholestane-24-one + H+ + NADPH ⇌ 5beta-cholestane-3alpha,7alpha,12alpha,24s,25-pentol + NADP+  (endoplasmic reticulum)
   Genes: HSD17B14 or HSD3B7 or DHRS2 or HTATIP2 or RDH10 or MDH1B or RDH12 or CBR4 or CTBP1 or RDH13 or BDH2 or HSD11B1L or SDR9C7 or SDR16C5 or HSD11B2 or SDR42E2 or SDR42E1 or WWOX or AKR1C1 or ADH5 or AKR1B10 or HSD17B11 or AKR1C4 or HSD17B8 or AKR1B15 or RDH14
   Evidence: PMID 9931427, 10706592

165. MAR01815, EC 1.14.13.67
   5beta-cholestane-3alpha,7alpha,12alpha,25-tetrol + H+ + NADPH + O2 → 5beta-cholestane-3alpha,7alpha,12alpha,23,25-pentol + H2O + NADP+  (endoplasmic reticulum)
   Genes: CYP3A4
   Evidence: PMID 10706592, 11454857, 9931427

166. MAR01817, EC 1.14.13.67
   5beta-cholestane-3alpha,7alpha,12alpha,25-tetrol + H+ + NADPH + O2 → 5beta-cholestane-3alpha,7alpha,12alpha,24r,25-pentol + H2O + NADP+  (endoplasmic reticulum)
   Genes: CYP3A4
   Evidence: PMID 11454857, 9931427, 10706592

167. MAR01819, EC 1.14.13.67
   5beta-cholestane-3alpha,7alpha,12alpha,25-tetrol + H+ + NADPH + O2 → 5beta-cholestane-3alpha,7alpha,12alpha,25,27-pentol + H2O + NADP+  (endoplasmic reticulum)
   Genes: CYP3A4
   Evidence: PMID 11454857, 9931427, 10706592

168. MAR01831, EC 1.14.13.17
   cholate + H2O + NADP+ → 3alpha,12alpha-dihydroxy-5beta-cholanate + H+ + NADPH + O2  (endoplasmic reticulum)
   Genes: CYP7A1
   Evidence: PMID 12393855, 11344576

169. MAR01833, EC 6.2.1.7
   3alpha,12alpha-dihydroxy-5beta-cholanate + ATP + CoA → AMP + deoxycholoyl-CoA + PPi  (endoplasmic reticulum)
   Genes: SLC27A5 or SLC27A2
   Evidence: PMID 6639941

170. UDP-Glucuronosyltransferase (UGT) ER (deoxycholic acid), EC 2.4.1.17
   3alpha,12alpha-dihydroxy-5beta-cholanate + UDP-glucuronate → UDP + Deoxycholic acid-24glucuronide, CDA-24G  (endoplasmic reticulum)
   Genes: UGT2B7 or UGT2A1
   Evidence: PMID 23756265, 21995321

171. UDP-Glucuronosyltransferase (UGT) ER (deoxycholic acid), EC 2.4.1.17
   3alpha,12alpha-dihydroxy-5beta-cholanate + UDP-glucuronate → UDP + Deoxycholic acid-3glucuronide, CDA-3G  (endoplasmic reticulum)
   Genes: UGT2B7 or UGT2A1
   Evidence: PMID 23756265, 21995321

172. MAR01837, EC 2.3.1.65
   CoA + H+ + taurodeoxycholate ⇌ deoxycholoyl-CoA + taurine  (peroxisome)
   Genes: BAAT
   Evidence: PMID 11980911, 11980911, 10884298

173. MAR01842, EC 6.2.1.-, 2.3.1.65
   ATP + lithocholate + taurine → AMP + H+ + PPi + taurolithocholate  (peroxisome)
   Genes: BAAT
   Evidence: PMID 11980911, 11980911

174. lithocholate,[reduced NADPH---hemoprotein reductase]:oxygen oxidoreductase (6alpha-hydroxylating), EC 1.14.13.97
   2 H+ + lithocholate + NADPH + O2 → H2O + hyodeoxycholate + NADP+  (cytosol)
   Genes: CYP3A4

175. UDP-Glucuronosyltransferase (UGT) cytosolic (hyodeoxycholic acid), EC 2.4.1.17
   hyodeoxycholate + UDP-glucuronate → H+ + UDP + Hyodeoxycholic acid-24glucuronide, HDCA-24G  (cytosol)
   Genes: UGT2A3 or UGT2A1 or UGT1A3
   Evidence: PMID 10529008, 8244999, 21995321, 23756265

176. UDP-Glucuronosyltransferase (UGT) cytosolic (hyodeoxycholic acid), EC 2.4.1.17
   hyodeoxycholate + UDP-glucuronate → H+ + UDP + Hyodeoxycholic acid-6glucuronide, HDCA-6G  (cytosol)
   Genes: UGT2A3 or UGT2B4 or UGT2B7 or UGT2A1
   Evidence: PMID 10529008, 8244999, 23756265

177. MAR10121, EC 6.2.1.7
   ATP + CoA + hyodeoxycholate → AMP + H+ + PPi + hyodeoxycholoyl-CoA  (cytosol)

178. MAR10122
   H2O + hyodeoxycholoyl-CoA → CoA + hyodeoxycholate  (cytosol)

179. MAR10124
   glycine + hyodeoxycholoyl-CoA → CoA + H+ + glycohyodeoxycholic acid  (cytosol)

180. MAR01839, EC 1.14.13.95
   H+ + lithocholate + NADPH + O2 → 3alpha,12alpha-dihydroxy-5beta-cholanate + H2O + NADP+  (cytosol)
   Genes: CYP8B1
   Evidence: PMID 11980911

181. MAR01840, EC 1.14.13.95
   H+ + lithocholate + NADPH + O2 → 3alpha,12alpha-dihydroxy-5beta-cholanate + H2O + NADP+  (endoplasmic reticulum)
   Genes: CYP8B1
   Evidence: PMID 11980911

182. MAR01844, EC 6.2.1.-, 2.3.1.65
   ATP + glycine + lithocholate → AMP + glycolithocholate + H+ + PPi  (cytosol)
   Genes: BAAT
   Evidence: PMID 11980911, 11980911

183. MAR01846, EC 2.8.2.14
   glycolithocholate + PAPS → H+ + PAP + sulfoglycolithocholate  (cytosol)
   Genes: SULT2A1

184. MAR01845, EC 6.2.1.-, 2.3.1.65
   ATP + glycine + lithocholate → AMP + glycolithocholate + H+ + PPi  (peroxisome)
   Genes: BAAT
   Evidence: PMID 11980911, 11980911

185. L-Cysteine:oxygen oxidoreductase, EC 1.13.11.20
   cysteine + O2 → 3-sulfinoalanine + 2 H+  (cytosol)
   Genes: CDO1
   Evidence: PMID 7524679

186. 3-sulfino-L-alanine carboxy-lyase, EC 4.1.1.15, 4.1.1.29
   3-sulfinoalanine + 2 H+ → CO2 + hypotaurine  (cytosol)
   Genes: GAD1 or GAD2 or CSAD
   Evidence: PMID 1516767, 6128735, 6956856

187. MAR08063
   2 3-sulfinoalanine + 2 H+ + O2 → 2 L-cysteate  (cytosol)

188. 3-sulfo-L-alanine carboxy-lyase (taurine-forming), EC 4.1.1.15, 4.1.1.29
   H+ + L-cysteate → CO2 + taurine  (cytosol)
   Genes: GAD1 or GAD2 or CSAD

189. Cysteamine:oxygen oxidoreductase, EC 1.13.11.19
   cysteamine + O2 → H+ + hypotaurine  (cytosol)
   Genes: ADO
   Evidence: PMID 17153586, 17581819, 3657558

190. MAR08064
   2 3-sulfinoalanine + 2 H+ + O2 → 2 L-cysteate  (mitochondria)

191. Cytochrome P450, Family 46, Subfamily A, Polypeptide 1
   cholesterol + H+ + NADPH + O2 → H2O + NADP+ + 24-hydroxycholesterol  (endoplasmic reticulum)
   Genes: CYP46A1

192. Oxysterol 7-Alpha-Hydroxylase, EC 1.14.13.15
   H+ + NADPH + O2 + 24-hydroxycholesterol → H2O + NADP+ + cholest-5-ene-3beta,7alpha,24(S)-triol  (endoplasmic reticulum)
   Genes: CYP39A1

193. Steroid Delta-Isomerase, EC 5.3.3.1
   NAD+ + 7alpha-hydroxycholesterol ⇌ 7alpha-hydroxycholest-4-en-3-one + H+ + NADH  (cytosol)
   Evidence: PMID 10599696, 11067870, 11454857, 1401999

194. 7alpha-Hydroxy-5beta-cholestan-3-one:NADP+ delta4-oxidoreductase, EC 1.3.1.3, 1.3.99.6
   7alpha-hydroxycholest-4-en-3-one + H+ + NADPH → 7alpha-hydroxy-5beta-cholestan-3-one + NADP+  (cytosol)
   Genes: AKR1D1
   Evidence: PMID 7508385

195. 3alpha,7alpha-Dihydroxy-5beta-cholestane:NADP+ oxidoreductase (B-specific), EC 1.1.1.213, 1.1.1.50
   7alpha-hydroxy-5beta-cholestan-3-one + H+ + NADPH → 5beta-cholestane-3alpha,7alpha-diol + NADP+  (cytosol)
   Genes: AKR1C2 or AKR1C1 or AKR1C3 or AKR1C4
   Evidence: PMID 1554355, 1591235, 3459552

196. MAR01681, EC 1.14.13.15
   5beta-cholestane-3alpha,7alpha-diol + H+ + NADPH + O2 → 5beta-cholestane-3alpha,7alpha,26-triol + H2O + NADP+  (cytosol)
   Genes: CYP27A1
   Evidence: PMID 1708392, 2019602, 9660774

197. MAR02935, EC 1.1.1.1
   5beta-cholestane-3alpha,7alpha-diol + H+ + NADPH + O2 → H2O + NADP+ + 5beta-cholestane-3alpha,7alpha,27-triol  (cytosol)
   Evidence: PMID 11454857

198. MAR02883, EC 1.5.3.11
   NAD+ + 5beta-cholestane-3alpha,7alpha,27-triol ⇌ 3alpha,7alpha-dihydroxy-5beta-cholestan-26-al + H+ + NADH  (cytosol)
   Evidence: PMID 9660774

199. 3alpha,7alpha-Dihydroxy-5beta-cholestan-26-al:NAD+ oxidoreductase, EC 1.2.1.3
   3alpha,7alpha-dihydroxy-5beta-cholestan-26-al + H2O + NAD+ ⇌ 3alpha,7alpha-dihydroxy-5beta-cholestanate + 2 H+ + NADH  (cytosol)
   Genes: ALDH3A2 or ALDH2 or ALDH1B1 or ALDH9A1 or ALDH7A1
   Evidence: PMID 11182138, 8155713, 9538213

200. 3alpha,7alpha-dihydroxy-5beta-cholestanate:CoA ligase (AMP-forming), EC 6.2.1.28, 6.2.1.7
   3alpha,7alpha-dihydroxy-5beta-cholestanate + ATP + CoA → 25(R)DHCA-CoA + AMP + PPi  (cytosol)
   Genes: SLC27A5 or SLC27A2
   Evidence: PMID 10479480, 10749848, 11980911

201. Propionyl Coenzyme A C2-Trimethyltridecanoyltransferase, EC 2.3.1.154
   25(R)DHCA-CoA + CoA + O2 → chenodeoxycholoyl-CoA + H2O + propanoyl-CoA  (cytosol)
   Evidence: PMID 10706581

202. chenodeoxycholoyl-CoA hydrolase, EC 3.1.2.2
   chenodeoxycholoyl-CoA + H2O → chenodiol + CoA + H+  (cytosol)
   Genes: ACOT7 or ACOT2 or BAAT or ACOT4 or ACOT1 or ACOT6
   Evidence: PMID 11673457, 11454857, 10944470, 10817395

203. chenodeoxycholate:CoA ligase (AMP-forming), EC 6.2.1.7
   ATP + chenodiol + CoA → AMP + chenodeoxycholoyl-CoA + PPi  (cytosol)
   Genes: SLC27A5 or SLC27A2
   Evidence: PMID 10749848, 10884298, 15026425, 438652, 6173037

204. 3alpha,7alpha-dihydroxy-5beta-cholanoyl-CoA:glycine N-choloyltransferase, EC 2.3.1.65
   chenodeoxycholoyl-CoA + glycine → CoA + glycochenodeoxycholate  (cytosol)
   Genes: BAAT
   Evidence: PMID 12810727, 6884990

205. Glycochenodeoxycholic acid sulfotransferase, EC 2.8.2.14
   glycochenodeoxycholate + PAPS → H+ + PAP + Glycochenodeoxycholic acid 3-sulfate  (cytosol)
   Genes: SULT2A1
   Evidence: PMID 16949895, 19131563, 25210150

206. MAR01729, EC 2.8.2.14
   chenodiol + PAPS → H+ + PAP + sulfochenodeoxycholate  (cytosol)
   Genes: SULT2A1
   Evidence: PMID 19131563, 16949895

207. MAR01730, EC 3.1.6.2
   H2O + sulfochenodeoxycholate → chenodiol + H+ + sulfate  (cytosol)
   Genes: STS
   Evidence: PMID 1606923, 10049998

208. Formation of 7-Ketolithocholate
   chenodiol + H+ + NADPH + O2 → 2 H2O + NADP+ + 7-Ketolithocholate  (cytosol)
   Evidence: PMID 11344576, 6631218

209. Formation of Ursodeoxycholate
   H+ + NADPH + 7-Ketolithocholate → NADP+ + ursodeoxycholate  (cytosol)
   Evidence: PMID 11344576, 6631218

210. Formation of Ursodeoxycholyl Coa
   ATP + CoA + ursodeoxycholate → AMP + PPi + Ursodeoxycholyl Coenzyme A  (cytosol)
   Evidence: PMID 11344576, 6631218

211. Formation of Glycoursodeoxycholate
   glycine + Ursodeoxycholyl Coenzyme A → CoA + glycoursodeoxycholate  (cytosol)
   Genes: BAAT
   Evidence: PMID 11344576, 6631218

212. Transport of Bile Acid, Glycoursodeoxycholate, Active Transport
   ATP [cytosol] + glycoursodeoxycholate [cytosol] + H2O [cytosol] → ADP [cytosol] + glycoursodeoxycholate [extracellular] + H+ [cytosol] + Pi [cytosol]
   Genes: ABCB11 or ABCC3 or ABCC11
   Evidence: PMID 19498215

213. Glycoursodeoxycholic acid sulfotransferase, EC 2.8.2.14
   glycoursodeoxycholate + PAPS → H+ + PAP + Glycoursodeoxycholic acid 3-sulfate  (cytosol)
   Genes: SULT2A1
   Evidence: PMID 16949895, 19131563, 25210150

214. Ursodeoxycholic acid sulfotransferase, EC 2.8.2.14
   PAPS + ursodeoxycholate → H+ + PAP + Ursodeoxycholic acid 3-sulfate  (cytosol)
   Genes: SULT2A1
   Evidence: PMID 16949895, 19131563, 25210150

215. MAR10128
   ATP + CoA + ursodeoxycholate → AMP + PPi + ursodeoxycholoyl-CoA  (cytosol)

216. MAR10129
   H2O + ursodeoxycholoyl-CoA → CoA + H+ + ursodeoxycholate  (cytosol)

217. MAR10131
   glycine + ursodeoxycholoyl-CoA → CoA + glycoursodeoxycholate  (cytosol)

218. 3-dehydro-chenodehydroxycholic acid formation, EC 1.14.13.97
   chenodiol + H+ + NADPH + O2 → 2 H2O + NADP+ + 3-Dehydrochenodeoxychollyc acid; 7oxo-3alpha-hydroxy-5beta-cholan-24-oic acid  (cytosol)
   Genes: CYP3A4
   Evidence: PMID 15708356, 17263554

219. UDP-Glucuronosyltransferase (UGT) cytosolic (chenodeoxycholic acid), EC 2.4.1.17
   chenodiol + UDP-glucuronate → UDP + Chenodeoxycholic acid-24glucuronide, CDCA-24G  (cytosol)
   Genes: UGT2A3 or UGT2A1 or UGT1A3
   Evidence: PMID 17058234, 23756265, 25210150

220. UDP-Glucuronosyltransferase (UGT) cytosolic (chenodeoxycholic acid), EC 2.4.1.17
   chenodiol + UDP-glucuronate → UDP + Chenodeoxycholic acid-3glucuronide, CDCA-3G  (cytosol)
   Genes: UGT2A3 or UGT2B7 or UGT2A1
   Evidence: PMID 17058234, 23756265, 25210150, 16749861, 10529008

221. Chenodeoxycholic acid 6alpha-hydroxylase, EC 1.14.13.97
   chenodiol + H+ + NADPH + O2 → H2O + NADP+ + Hyocholic acid; gamma-Muricholate  (cytosol)
   Genes: CYP3A4
   Evidence: PMID 10216279, 17263554

222. UDP-Glucuronosyltransferase (UGT) cytosolic (hyocholic acid), EC 2.4.1.17
   UDP-glucuronate + Hyocholic acid; gamma-Muricholate → UDP + Hyocholic acid-24glucuronide, HCA-24G  (cytosol)
   Genes: UGT2A3 or UGT2B7 or UGT2A1
   Evidence: PMID 10529008, 8244999, 21995321, 23756265

223. UDP-Glucuronosyltransferase (UGT) cytosolic (hyocholic acid), EC 2.4.1.17
   UDP-glucuronate + Hyocholic acid; gamma-Muricholate → UDP + Hyocholic acid-6glucuronide, HCA-6G  (cytosol)
   Genes: UGT2B4 or UGT2B7
   Evidence: PMID 10529008, 8244999, 23756265

224. MAR02889, EC 5.3.3.8
   3alpha,7alpha-dihydroxy-5beta-cholestan-26-al + H2O + NADP+ ⇌ 3alpha,7alpha-dihydroxy-5beta-cholestanate + 2 H+ + NADPH  (cytosol)
   Evidence: PMID 9660774

225. 3alpha,7alpha-Dihydroxy-5beta-cholestane:NAD+ oxidoreductase (B-specific), EC 1.1.1.50
   7alpha-hydroxy-5beta-cholestan-3-one + H+ + NADH → 5beta-cholestane-3alpha,7alpha-diol + NAD+  (cytosol)
   Genes: AKR1C4
   Evidence: PMID 1554355, 1591235, 3459552

226. Propionyl Coenzyme A C2-Trimethyltridecanoyltransferase, EC 2.3.1.154
   CoA + O2 + 25(R)DHCA-CoA ⇌ H2O + propanoyl-CoA + chenodeoxycholoyl-CoA  (mitochondria)
   Genes: SCP2
   Evidence: PMID 10706581

227. Palmitoyl Coenzyme A Hydrolase, EC 3.1.2.2
   H2O + chenodeoxycholoyl-CoA ⇌ CoA + H+ + chenodiol  (mitochondria)
   Genes: ACOT7 or ACOT2
   Evidence: PMID 10817395, 10944470, 11454857, 11673457

228. MAR03799, EC 3.1.2.2
   H2O + propanoyl-CoA → CoA + H+ + propanoate  (mitochondria)
   Genes: ACOT7 or ACOT2 or BAAT or ACOT4 or ACOT1 or ACOT6 or ACOT9
   Evidence: PMID 11013297, 11013297

229. MAR03217, EC 1.11.1.7
   NADP+ + 5beta-cholestane-3alpha,7alpha,12alpha,24s,25-pentol ⇌ H+ + NADPH + 3alpha,7alpha,12alpha,25-tetrahydroxy-5beta-cholestane-24-one  (cytosol)
   Evidence: PMID 10706592, 9931427

230. Aldehyde Dehydrogenase (NAD+), EC 1.2.1.3
   3alpha,7alpha,12alpha-trihydroxy-5beta-cholestanate + 2 H+ + NADH ⇌ H2O + NAD+ + 3alpha,7alpha,12alpha-trihydroxy-5beta-cholestan-27-al  (endoplasmic reticulum)
   Genes: ALDH3A2 or ALDH3A1
   Evidence: PMID 1591235

231. 3-dehydro-lithocholic acid formation, EC 1.14.13.97
   H+ + lithocholate + NADPH + O2 → 2 H2O + NADP+ + 3-dehydro-Lithocholate  (cytosol)
   Genes: CYP3A4
   Evidence: PMID 15708356, 17263554

232. UDP-Glucuronosyltransferase (UGT) (cholic acid), EC 2.4.1.17
   cholate + UDP-glucuronate → UDP + Cholic acid-24glucuronide, CA-24G  (endoplasmic reticulum)
   Genes: UGT2A1
   Evidence: PMID 10529008, 8244999, 21995321, 23756265

233. UDP-Glucuronosyltransferase (UGT) (chenodeoxycholic acid), EC 2.4.1.17
   chenodiol + UDP-glucuronate → UDP + Chenodeoxycholic acid-24glucuronide, CDCA-24G  (endoplasmic reticulum)
   Genes: UGT2A3 or UGT2A1 or UGT1A3
   Evidence: PMID 17058234, 23756265, 25210150

234. UDP-Glucuronosyltransferase (UGT) ER (chenodeoxycholic acid), EC 2.4.1.17
   chenodiol + UDP-glucuronate → UDP + Chenodeoxycholic acid-3glucuronide, CDCA-3G  (endoplasmic reticulum)
   Genes: UGT2A3 or UGT2B7 or UGT2A1
   Evidence: PMID 17058234, 23756265, 25210150, 16749861, 10529008

235. UDP-Glucuronosyltransferase (UGT) (hyocholic acid), EC 2.4.1.17
   UDP-glucuronate + Hyocholic acid; gamma-Muricholate → UDP + Hyocholic acid-24glucuronide, HCA-24G  (endoplasmic reticulum)
   Genes: UGT2A3 or UGT2B7 or UGT2A1
   Evidence: PMID 10529008, 8244999, 21995321, 23756265

236. UDP-Glucuronosyltransferase (UGT) ER (hyocholic acid), EC 2.4.1.17
   UDP-glucuronate + Hyocholic acid; gamma-Muricholate → UDP + Hyocholic acid-6glucuronide, HCA-6G  (endoplasmic reticulum)
   Genes: UGT2B4 or UGT2B7
   Evidence: PMID 10529008, 8244999, 23756265

237. UDP-Glucuronosyltransferase (UGT) (hyodeoxycholic acid), EC 2.4.1.17
   UDP-glucuronate + hyodeoxycholate → H+ + UDP + Hyodeoxycholic acid-24glucuronide, HDCA-24G  (endoplasmic reticulum)
   Genes: UGT2A3 or UGT2A1 or UGT1A3
   Evidence: PMID 10529008, 8244999, 21995321, 23756265

238. UDP-Glucuronosyltransferase (UGT) ER (hyodeoxycholic acid), EC 2.4.1.17
   UDP-glucuronate + hyodeoxycholate → H+ + UDP + Hyodeoxycholic acid-6glucuronide, HDCA-6G  (endoplasmic reticulum)
   Genes: UGT2A3 or UGT2B4 or UGT2B7 or UGT2A1
   Evidence: PMID 10529008, 8244999, 23756265

239. UDP-Glucuronosyltransferase (UGT) cytosolic (lithocholic acid), EC 2.4.1.17
   lithocholate + UDP-glucuronate → UDP + Lithocholic acid-24glucuronide, CDCA-24G  (cytosol)
   Genes: UGT2A3 or UGT2B7 or UGT2A1 or UGT1A3
   Evidence: PMID 17058234, 23756265, 25210150

240. UDP-Glucuronosyltransferase (UGT) ER (lithocholic acid), EC 2.4.1.17
   lithocholate + UDP-glucuronate → UDP + Lithocholic acid-24glucuronide, CDCA-24G  (endoplasmic reticulum)
   Genes: UGT2A3 or UGT2B7 or UGT2A1 or UGT1A3
   Evidence: PMID 17058234, 23756265, 25210150

241. UDP-Glucuronosyltransferase (UGT) cytosolic (lithocholic acid), EC 2.4.1.17
   lithocholate + UDP-glucuronate → UDP + Lithocholic acid-3glucuronide, CDCA-3G  (cytosol)
   Genes: UGT2A3 or UGT2B7 or UGT2A1
   Evidence: PMID 17058234, 23756265, 25210150, 16749861, 10529008, 21995321

242. UDP-Glucuronosyltransferase (UGT) ER (lithocholic acid), EC 2.4.1.17
   lithocholate + UDP-glucuronate → UDP + Lithocholic acid-3glucuronide, CDCA-3G  (endoplasmic reticulum)
   Genes: UGT2A3 or UGT2B7 or UGT2A1
   Evidence: PMID 17058234, 23756265, 25210150, 16749861, 10529008, 21995321

243. Lithocholic acid sulfotransferase, EC 2.8.2.14
   lithocholate + PAPS → H+ + PAP + Lithocholic acid 3-sulfate  (cytosol)
   Genes: SULT2A1
   Evidence: PMID 16949895, 19131563, 25210150

244. Taurodeoxycholic acid sulfotransferase, EC 2.8.2.14
   PAPS + taurodeoxycholate → H+ + PAP + Taurodeoxycholic acid 3-sulfate  (cytosol)
   Genes: SULT2A1
   Evidence: PMID 16949895, 19131563, 25210150

245. MAR10080
   ATP + CoA + alpha-muricholic acid → AMP + PPi + alpha-muricholoyl-CoA  (cytosol)
   Evidence: PMID 17404808, 19498215

246. MAR10092
   H2O + alpha-muricholoyl-CoA → CoA + H+ + alpha-muricholic acid  (cytosol)
   Evidence: PMID 12810727, 6884990

247. MAR10094, EC 6.2.1.7
   ATP + CoA + beta-muricholic acid → AMP + PPi + beta-muricholoyl-CoA  (cytosol)
   Evidence: PMID 12810727, 6884990

248. MAR10095
   H2O + beta-muricholoyl-CoA → CoA + H+ + beta-muricholic acid  (cytosol)
   Evidence: PMID 12810727, 6884990

249. MAR10097, EC 6.2.1.7
   ATP + CoA + omega-muricholic acid → AMP + PPi + omega-muricholoyl-CoA  (cytosol)
   Evidence: PMID 12810727, 6884990

250. MAR10098
   H2O + omega-muricholoyl-CoA → CoA + H+ + omega-muricholic acid  (cytosol)
   Evidence: PMID 12810727, 6884990

251. MAR10105, EC 6.2.1.7
   ATP + CoA + hyocholic acid → AMP + PPi + hyocholoyl-CoA  (cytosol)
   Evidence: PMID 12810727, 6884990

252. MAR10106
   H2O + hyocholoyl-CoA → CoA + H+ + hyocholic acid  (cytosol)
   Evidence: PMID 12810727, 6884990

253. MAR10108
   glycine + hyocholoyl-CoA → CoA + H+ + glycohyocholic acid  (cytosol)
   Evidence: PMID 12810727, 6884990

254. MAR10111, EC 6.2.1.7
   ATP + CoA + dehydrocholic acid → AMP + PPi + dehydrocholoyl-CoA  (cytosol)
   Evidence: PMID 12810727, 6884990

255. MAR10112
   H2O + dehydrocholoyl-CoA → CoA + H+ + dehydrocholic acid  (cytosol)
   Evidence: PMID 12810727, 6884990

256. MAR10114
   glycine + dehydrocholoyl-CoA → CoA + H+ + glycodehydrocholic acid  (cytosol)
   Evidence: PMID 12810727, 6884990

Subsystem: Bile acid biosynthesis